Cardiolipin Biosynthesis CL(18:4(6Z,9Z,12Z,15Z)/16:1(9Z)/18:2(9Z,12Z)/18:2(9Z,12Z)) (SMP0659848)

Organism: Rattus norvegicus
Category: Metabolite Pathway / Metabolic
Propagated by homology from SMP02193

Summary
Cardiolipin (CL) is an important component of the inner mitochondrial membrane where it constitutes about 20% of the total lipid composition. It is essential for the optimal function of numerous enzymes that are involved in mitochondrial energy metabolism (Wikipedia). Cardiolipin biosynthesis occurs mainly in the mitochondria, but there also exists an alternative synthesis route for CDP-diacylglycerol that takes place in the endoplasmic reticulum. This second route may supplement this pathway. All membrane-localized enzymes are coloured dark green in the image. First, dihydroxyacetone phosphate (or glycerone phosphate) from glycolysis is used by the cytosolic enzyme glycerol-3-phosphate dehydrogenase [NAD(+)] to synthesize sn-glycerol 3-phosphate. Second, the mitochondrial outer membrane enzyme glycerol-3-phosphate acyltransferase esterifies an acyl-group to the sn-1 position of sn-glycerol 3-phosphate to form 1-acyl-sn-glycerol 3-phosphate (lysophosphatidic acid or LPA). Third, the enzyme 1-acyl-sn-glycerol-3-phosphate acyltransferase converts LPA into phosphatidic acid (PA or 1,2-diacyl-sn-glycerol 3-phosphate) by esterifying an acyl-group to the sn-2 position of the glycerol backbone. PA is then transferred to the inner mitochondrial membrane to continue cardiolipin synthesis. Fourth, magnesium-dependent phosphatidate cytidylyltransferase catalyzes the conversion of PA into CDP-diacylglycerol. Fifth, CDP-diacylglycerol--glycerol-3-phosphate 3-phosphatidyltransferase synthesizes phosphatidylglycerophosphate (PGP). Sixth, phosphatidylglycerophosphatase and protein-tyrosine phosphatase dephosphorylates PGP to form phosphatidylglycerol (PG). Last, cardiolipin synthase catalyzes the synthesis of cardiolipin by transferring a phosphatidyl group from a second CDP-diacylglycerol to PG. It requires a divalent metal cation cofactor.

References
PMID 15057822, PMID 22673903, PMID 15489334, PMID 15632090